Biosynthesis of unsaturated fatty acids in Yarrowia lipolytica (part 2 of 2)
Subsystem of v4.1.2 (JBiaggi/GECKO), a genome-scale metabolic model of Yarrowia lipolytica. It holds 143 reactions and 17 genes.

66. B-ketoacyl-CoA reductase ((S)-3-hydroxyhexacosanoyl-CoA), EC 1.1.1.330
   0.534626 prot_Q6CHP1 [cytoplasm] + H+ [endoplasmic reticulum membrane] + 3-oxohexacosanoyl-CoA [endoplasmic reticulum membrane] + NADPH [endoplasmic reticulum membrane] -> NADP(+) [endoplasmic reticulum membrane] + (S)-3-hydroxyhexacosanoyl-CoA [endoplasmic reticulum membrane]
   Genes: YALI0A06787g
   Evidence: PMID 22345606
   Note: Reaction included due to orthology and bidirectional BLAST with S. cerevisiae gene, added by getModelFromHomology

67. B-hydroxyacyl-CoA dehydratase (trans-hexacos-2-enoyl-CoA), EC 4.2.1.134
   5.00931 prot_Q6C203 [cytoplasm] + (S)-3-hydroxyhexacosanoyl-CoA [endoplasmic reticulum membrane] -> H2O [endoplasmic reticulum membrane] + trans-hexacos-2-enoyl-CoA [endoplasmic reticulum membrane]
   Genes: YALI0F11935g
   Evidence: PMID 22345606
   Note: Reaction included due to orthology with S. cerevisiae gene, added by getModelFromHomology

68. B-hydroxyacyl-CoA dehydratase (trans-hexacos-2-enoyl-CoA) (reversible), EC 4.2.1.134
   5.50078 prot_Q6C203 [cytoplasm] + H2O [endoplasmic reticulum membrane] + trans-hexacos-2-enoyl-CoA [endoplasmic reticulum membrane] -> (S)-3-hydroxyhexacosanoyl-CoA [endoplasmic reticulum membrane]
   Genes: YALI0F11935g
   Evidence: PMID 22345606
   Note: Reaction included due to orthology with S. cerevisiae gene, added by getModelFromHomology

69. trans-2-enoyl-CoA reductase (n-C26:0CoA), EC 1.3.1.93
   70.5784 prot_Q6CHU1 [cytoplasm] + H+ [endoplasmic reticulum membrane] + NADPH [endoplasmic reticulum membrane] + trans-hexacos-2-enoyl-CoA [endoplasmic reticulum membrane] -> NADP(+) [endoplasmic reticulum membrane] + hexacosanoyl-CoA [endoplasmic reticulum membrane]
   Genes: YALI0A04983g
   Evidence: PMID 22345606
   Note: Reaction included due to orthology with S. cerevisiae gene, added by getModelFromHomology

70. stearoyl-CoA desaturase (n-C18:0CoA - n-C18:1CoA), ER membrane, EC 1.14.19.1
   7.27439 prot_Q6CCW6 [cytoplasm] + H+ [endoplasmic reticulum membrane] + stearoyl-CoA [endoplasmic reticulum membrane] + oxygen [endoplasmic reticulum membrane] + NADH [endoplasmic reticulum membrane] -> 2 H2O [endoplasmic reticulum membrane] + NAD [endoplasmic reticulum membrane] + oleoyl-CoA [endoplasmic reticulum membrane]
   Genes: YALI0C05951g
   Evidence: PMID 22345606
   Note: Reaction included due to orthology and bidirectional BLAST with S. cerevisiae gene, added by getModelFromHomology

71. palmitoyl-CoA desaturase (n-C16:0CoA - n-C16:1CoA), ER membrane, EC 1.14.19.1
   30.4928 prot_Q6CCW6 [cytoplasm] + H+ [endoplasmic reticulum membrane] + palmitoyl-CoA [endoplasmic reticulum membrane] + oxygen [endoplasmic reticulum membrane] + NADH [endoplasmic reticulum membrane] -> 2 H2O [endoplasmic reticulum membrane] + palmitoleoyl-CoA [endoplasmic reticulum membrane] + NAD [endoplasmic reticulum membrane]
   Genes: YALI0C05951g
   Evidence: PMID 22345606
   Note: Reaction included due to orthology and bidirectional BLAST with S. cerevisiae gene, added by getModelFromHomology

72. peroxisomal acyl-CoA thioesterase (16:1), EC 3.1.2.2
   2.20784 prot_Q6C1N6 [cytoplasm] + H2O [peroxisome] + palmitoleoyl-CoA [peroxisome] -> CoA [peroxisome] + H+ [peroxisome] + palmitoleate [peroxisome]
   Genes: YALI0F14729g
   Evidence: PMID 16490786
   Note: Reaction included due to orthology with S. cerevisiae gene, added by getModelFromHomology

73. peroxisomal acyl-CoA thioesterase (18:1), EC 3.1.2.2
   2.22484 prot_Q6C1N6 [cytoplasm] + H2O [peroxisome] + oleoyl-CoA [peroxisome] -> CoA [peroxisome] + H+ [peroxisome] + oleate [peroxisome]
   Genes: YALI0F14729g
   Evidence: PMID 16490786
   Note: Reaction included due to orthology with S. cerevisiae gene, added by getModelFromHomology

74. acyl-CoA oxidase (palmitoleoyl-CoA), EC 1.3.3.6
   2.49909 prot_O74934 [cytoplasm] + oxygen [peroxisome] + palmitoleoyl-CoA [peroxisome] -> hydrogen peroxide [peroxisome] + trans-2,cis-9-hexadecadienoyl-CoA [peroxisome]
   Genes: YALI0E32835g
   Evidence: PMID 12697341
   Note: POX2, POX4, POX5

75. acyl-CoA oxidase (palmitoleoyl-CoA), EC 1.3.3.6
   2.50977 prot_Q6C6T0 [cytoplasm] + oxygen [peroxisome] + palmitoleoyl-CoA [peroxisome] -> hydrogen peroxide [peroxisome] + trans-2,cis-9-hexadecadienoyl-CoA [peroxisome]
   Genes: YALI0E06567g
   Evidence: PMID 12697341
   Note: POX2, POX4, POX5

76. acyl-CoA oxidase (palmitoleoyl-CoA), EC 1.3.3.6
   2.52264 prot_O74936 [cytoplasm] + oxygen [peroxisome] + palmitoleoyl-CoA [peroxisome] -> hydrogen peroxide [peroxisome] + trans-2,cis-9-hexadecadienoyl-CoA [peroxisome]
   Genes: YALI0D24750g
   Evidence: PMID 12697341
   Note: POX2, POX4, POX5

77. acyl-CoA oxidase (palmitoleoyl-CoA), EC 1.3.3.6
   2.53363 prot_F2Z630 [cytoplasm] + oxygen [peroxisome] + palmitoleoyl-CoA [peroxisome] -> hydrogen peroxide [peroxisome] + trans-2,cis-9-hexadecadienoyl-CoA [peroxisome]
   Genes: YALI0C23859g
   Evidence: PMID 12697341
   Note: POX2, POX4, POX5

78. acyl-CoA oxidase (palmitoleoyl-CoA), EC 1.3.3.6
   2.56409 prot_F2Z627 [cytoplasm] + oxygen [peroxisome] + palmitoleoyl-CoA [peroxisome] -> hydrogen peroxide [peroxisome] + trans-2,cis-9-hexadecadienoyl-CoA [peroxisome]
   Genes: YALI0E27654g
   Evidence: PMID 12697341
   Note: POX2, POX4, POX5

79. acyl-CoA oxidase (palmitoleoyl-CoA), EC 1.3.3.6
   2.54466 prot_O74935 [cytoplasm] + oxygen [peroxisome] + palmitoleoyl-CoA [peroxisome] -> hydrogen peroxide [peroxisome] + trans-2,cis-9-hexadecadienoyl-CoA [peroxisome]
   Genes: YALI0F10857g
   Evidence: PMID 12697341
   Note: POX2, POX4, POX5

80. acyl-CoA oxidase (oleoyl-CoA), EC 1.3.3.6
   2.49909 prot_O74934 [cytoplasm] + oleoyl-CoA [peroxisome] + oxygen [peroxisome] -> hydrogen peroxide [peroxisome] + trans-2,cis-9-octadecadienoyl-CoA [peroxisome]
   Genes: YALI0E32835g
   Evidence: PMID 12697341
   Note: POX2, POX4, POX5

81. acyl-CoA oxidase (oleoyl-CoA), EC 1.3.3.6
   2.50977 prot_Q6C6T0 [cytoplasm] + oleoyl-CoA [peroxisome] + oxygen [peroxisome] -> hydrogen peroxide [peroxisome] + trans-2,cis-9-octadecadienoyl-CoA [peroxisome]
   Genes: YALI0E06567g
   Evidence: PMID 12697341
   Note: POX2, POX4, POX5

82. acyl-CoA oxidase (oleoyl-CoA), EC 1.3.3.6
   2.52264 prot_O74936 [cytoplasm] + oleoyl-CoA [peroxisome] + oxygen [peroxisome] -> hydrogen peroxide [peroxisome] + trans-2,cis-9-octadecadienoyl-CoA [peroxisome]
   Genes: YALI0D24750g
   Evidence: PMID 12697341
   Note: POX2, POX4, POX5

83. acyl-CoA oxidase (oleoyl-CoA), EC 1.3.3.6
   2.53363 prot_F2Z630 [cytoplasm] + oleoyl-CoA [peroxisome] + oxygen [peroxisome] -> hydrogen peroxide [peroxisome] + trans-2,cis-9-octadecadienoyl-CoA [peroxisome]
   Genes: YALI0C23859g
   Evidence: PMID 12697341
   Note: POX2, POX4, POX5

84. acyl-CoA oxidase (oleoyl-CoA), EC 1.3.3.6
   2.56409 prot_F2Z627 [cytoplasm] + oleoyl-CoA [peroxisome] + oxygen [peroxisome] -> hydrogen peroxide [peroxisome] + trans-2,cis-9-octadecadienoyl-CoA [peroxisome]
   Genes: YALI0E27654g
   Evidence: PMID 12697341
   Note: POX2, POX4, POX5

85. acyl-CoA oxidase (oleoyl-CoA), EC 1.3.3.6
   2.54466 prot_O74935 [cytoplasm] + oleoyl-CoA [peroxisome] + oxygen [peroxisome] -> hydrogen peroxide [peroxisome] + trans-2,cis-9-octadecadienoyl-CoA [peroxisome]
   Genes: YALI0F10857g
   Evidence: PMID 12697341
   Note: POX2, POX4, POX5

86. acetyl-CoA C-acyltransferase (acetyl-CoA), EC 2.3.1.16
   0.808164 prot_Q05493 [cytoplasm] + CoA [peroxisome] + acetoacetyl-CoA [peroxisome] -> 2 acetyl-CoA [peroxisome]
   Genes: YALI0E18568g
   Evidence: PMID 12697341
   Note: Reaction included due to orthology and bidirectional BLAST with S. cerevisiae gene, added by getModelFromHomology

87. acetyl-CoA C-acyltransferase (butanoyl-CoA), EC 2.3.1.16
   0.808164 prot_Q05493 [cytoplasm] + CoA [peroxisome] + 3-oxohexanoyl-CoA [peroxisome] -> acetyl-CoA [peroxisome] + butanoyl-CoA [peroxisome]
   Genes: YALI0E18568g
   Evidence: PMID 12697341
   Note: Reaction included due to orthology and bidirectional BLAST with S. cerevisiae gene, added by getModelFromHomology

88. peroxisomal acyl-CoA thioesterase (4:0), EC 3.1.2.2
   2.01999 prot_Q6C1N6 [cytoplasm] + H2O [peroxisome] + butanoyl-CoA [peroxisome] -> CoA [peroxisome] + H+ [peroxisome] + butyrate [peroxisome]
   Genes: YALI0F14729g
   Evidence: PMID 16490786
   Note: Reaction included due to orthology with S. cerevisiae gene, added by getModelFromHomology

89. acyl-CoA oxidase (butanoyl-CoA), EC 1.3.3.6
   2.52264 prot_O74936 [cytoplasm] + oxygen [peroxisome] + butanoyl-CoA [peroxisome] -> hydrogen peroxide [peroxisome] + trans-but-2-enoyl-CoA [peroxisome]
   Genes: YALI0D24750g
   Evidence: PMID 12697341
   Note: POX3, POX4, POX5

90. acyl-CoA oxidase (butanoyl-CoA), EC 1.3.3.6
   oxygen + butanoyl-CoA -> hydrogen peroxide + trans-but-2-enoyl-CoA  (peroxisome)
   Genes: YALI0D27654g
   Evidence: PMID 12697341
   Note: POX3, POX4, POX5

91. acyl-CoA oxidase (butanoyl-CoA), EC 1.3.3.6
   2.53363 prot_F2Z630 [cytoplasm] + oxygen [peroxisome] + butanoyl-CoA [peroxisome] -> hydrogen peroxide [peroxisome] + trans-but-2-enoyl-CoA [peroxisome]
   Genes: YALI0C23859g
   Evidence: PMID 12697341
   Note: POX3, POX4, POX5

92. acetyl-CoA C-acyltransferase (hexanoyl-CoA), EC 2.3.1.16
   0.808164 prot_Q05493 [cytoplasm] + CoA [peroxisome] + 3-oxooctanoyl-CoA [peroxisome] -> acetyl-CoA [peroxisome] + hexanoyl-CoA [peroxisome]
   Genes: YALI0E18568g
   Evidence: PMID 12697341
   Note: Reaction included due to orthology and bidirectional BLAST with S. cerevisiae gene, added by getModelFromHomology

93. peroxisomal acyl-CoA thioesterase (6:0), EC 3.1.2.2
   2.3453 prot_Q6C1N6 [cytoplasm] + H2O [peroxisome] + hexanoyl-CoA [peroxisome] -> CoA [peroxisome] + H+ [peroxisome] + hexanoate [peroxisome]
   Genes: YALI0F14729g
   Evidence: PMID 16490786
   Note: Reaction included due to orthology with S. cerevisiae gene, added by getModelFromHomology

94. acyl-CoA oxidase (hexanoyl-CoA), EC 1.3.3.6
   2.52264 prot_O74936 [cytoplasm] + oxygen [peroxisome] + hexanoyl-CoA [peroxisome] -> hydrogen peroxide [peroxisome] + trans-hex-2-enoyl-CoA [peroxisome]
   Genes: YALI0D24750g
   Evidence: PMID 12697341
   Note: POX3, POX4, POX5

95. acyl-CoA oxidase (hexanoyl-CoA), EC 1.3.3.6
   oxygen + hexanoyl-CoA -> hydrogen peroxide + trans-hex-2-enoyl-CoA  (peroxisome)
   Genes: YALI0D27654g
   Evidence: PMID 12697341
   Note: POX3, POX4, POX5

96. acyl-CoA oxidase (hexanoyl-CoA), EC 1.3.3.6
   2.53363 prot_F2Z630 [cytoplasm] + oxygen [peroxisome] + hexanoyl-CoA [peroxisome] -> hydrogen peroxide [peroxisome] + trans-hex-2-enoyl-CoA [peroxisome]
   Genes: YALI0C23859g
   Evidence: PMID 12697341
   Note: POX3, POX4, POX5

97. acetyl-CoA C-acyltransferase (stearoyl-CoA), EC 2.3.1.16
   0.808164 prot_Q05493 [cytoplasm] + CoA [peroxisome] + 3-oxoicosanoyl-CoA [peroxisome] -> acetyl-CoA [peroxisome] + stearoyl-CoA [peroxisome]
   Genes: YALI0E18568g
   Evidence: PMID 12697341
   Note: Reaction included due to orthology and bidirectional BLAST with S. cerevisiae gene, added by getModelFromHomology

98. acyl-CoA oxidase (octadecanoyl-CoA), EC 1.3.3.6
   2.52264 prot_O74936 [cytoplasm] + oxygen [peroxisome] + stearoyl-CoA [peroxisome] -> hydrogen peroxide [peroxisome] + trans-octadec-2-enoyl-CoA [peroxisome]
   Genes: YALI0D24750g

99. peroxisomal acyl-CoA thioesterase, EC 3.1.2.2
   4.23767 prot_Q6C1N6 [cytoplasm] + H2O [peroxisome] + stearoyl-CoA [peroxisome] -> CoA [peroxisome] + H+ [peroxisome] + stearate [peroxisome]
   Genes: YALI0F14729g
   Evidence: PMID 10092594
   Note: Reaction included due to orthology with S. cerevisiae gene, added by getModelFromHomology

100. acetyl-CoA C-acyltransferase (icosanoyl-CoA), EC 2.3.1.16
   0.808164 prot_Q05493 [cytoplasm] + CoA [peroxisome] + 3-oxodocosanoyl-CoA [peroxisome] -> acetyl-CoA [peroxisome] + icosanoyl-CoA [peroxisome]
   Genes: YALI0E18568g
   Evidence: PMID 12697341
   Note: Reaction included due to orthology and bidirectional BLAST with S. cerevisiae gene, added by getModelFromHomology

101. acyl-CoA oxidase (icosanoyl-CoA), EC 1.3.3.6
   2.49909 prot_O74934 [cytoplasm] + oxygen [peroxisome] + icosanoyl-CoA [peroxisome] -> hydrogen peroxide [peroxisome] + trans-icos-2-enoyl-CoA [peroxisome]
   Genes: YALI0E32835g
   Evidence: PMID 12697341
   Note: POX2, POX4, POX5

102. acyl-CoA oxidase (icosanoyl-CoA), EC 1.3.3.6
   2.50977 prot_Q6C6T0 [cytoplasm] + oxygen [peroxisome] + icosanoyl-CoA [peroxisome] -> hydrogen peroxide [peroxisome] + trans-icos-2-enoyl-CoA [peroxisome]
   Genes: YALI0E06567g
   Evidence: PMID 12697341
   Note: POX2, POX4, POX5

103. acyl-CoA oxidase (icosanoyl-CoA), EC 1.3.3.6
   2.52264 prot_O74936 [cytoplasm] + oxygen [peroxisome] + icosanoyl-CoA [peroxisome] -> hydrogen peroxide [peroxisome] + trans-icos-2-enoyl-CoA [peroxisome]
   Genes: YALI0D24750g
   Evidence: PMID 12697341
   Note: POX2, POX4, POX5

104. acyl-CoA oxidase (icosanoyl-CoA), EC 1.3.3.6
   2.53363 prot_F2Z630 [cytoplasm] + oxygen [peroxisome] + icosanoyl-CoA [peroxisome] -> hydrogen peroxide [peroxisome] + trans-icos-2-enoyl-CoA [peroxisome]
   Genes: YALI0C23859g
   Evidence: PMID 12697341
   Note: POX2, POX4, POX5

105. acyl-CoA oxidase (icosanoyl-CoA), EC 1.3.3.6
   2.56409 prot_F2Z627 [cytoplasm] + oxygen [peroxisome] + icosanoyl-CoA [peroxisome] -> hydrogen peroxide [peroxisome] + trans-icos-2-enoyl-CoA [peroxisome]
   Genes: YALI0E27654g
   Evidence: PMID 12697341
   Note: POX2, POX4, POX5

106. acyl-CoA oxidase (icosanoyl-CoA), EC 1.3.3.6
   2.54466 prot_O74935 [cytoplasm] + oxygen [peroxisome] + icosanoyl-CoA [peroxisome] -> hydrogen peroxide [peroxisome] + trans-icos-2-enoyl-CoA [peroxisome]
   Genes: YALI0F10857g
   Evidence: PMID 12697341
   Note: POX2, POX4, POX5

107. acetyl-CoA C-acyltransferase (docosanoyl-CoA), EC 2.3.1.16
   0.808164 prot_Q05493 [cytoplasm] + CoA [peroxisome] + 3-oxotetracosanoyl-CoA [peroxisome] -> acetyl-CoA [peroxisome] + docosanoyl-CoA [peroxisome]
   Genes: YALI0E18568g
   Evidence: PMID 12697341
   Note: Reaction included due to orthology and bidirectional BLAST with S. cerevisiae gene, added by getModelFromHomology

108. acyl-CoA oxidase (docosanoyl-CoA), EC 1.3.3.6
   2.49909 prot_O74934 [cytoplasm] + oxygen [peroxisome] + docosanoyl-CoA [peroxisome] -> hydrogen peroxide [peroxisome] + trans-docos-2-enoyl-CoA [peroxisome]
   Genes: YALI0E32835g
   Evidence: PMID 12697341
   Note: POX2, POX4, POX5

109. acyl-CoA oxidase (docosanoyl-CoA), EC 1.3.3.6
   2.50977 prot_Q6C6T0 [cytoplasm] + oxygen [peroxisome] + docosanoyl-CoA [peroxisome] -> hydrogen peroxide [peroxisome] + trans-docos-2-enoyl-CoA [peroxisome]
   Genes: YALI0E06567g
   Evidence: PMID 12697341
   Note: POX2, POX4, POX5

110. acyl-CoA oxidase (docosanoyl-CoA), EC 1.3.3.6
   2.52264 prot_O74936 [cytoplasm] + oxygen [peroxisome] + docosanoyl-CoA [peroxisome] -> hydrogen peroxide [peroxisome] + trans-docos-2-enoyl-CoA [peroxisome]
   Genes: YALI0D24750g
   Evidence: PMID 12697341
   Note: POX2, POX4, POX5

111. acyl-CoA oxidase (docosanoyl-CoA), EC 1.3.3.6
   2.53363 prot_F2Z630 [cytoplasm] + oxygen [peroxisome] + docosanoyl-CoA [peroxisome] -> hydrogen peroxide [peroxisome] + trans-docos-2-enoyl-CoA [peroxisome]
   Genes: YALI0C23859g
   Evidence: PMID 12697341
   Note: POX2, POX4, POX5

112. acyl-CoA oxidase (docosanoyl-CoA), EC 1.3.3.6
   2.56409 prot_F2Z627 [cytoplasm] + oxygen [peroxisome] + docosanoyl-CoA [peroxisome] -> hydrogen peroxide [peroxisome] + trans-docos-2-enoyl-CoA [peroxisome]
   Genes: YALI0E27654g
   Evidence: PMID 12697341
   Note: POX2, POX4, POX5

113. acyl-CoA oxidase (docosanoyl-CoA), EC 1.3.3.6
   2.54466 prot_O74935 [cytoplasm] + oxygen [peroxisome] + docosanoyl-CoA [peroxisome] -> hydrogen peroxide [peroxisome] + trans-docos-2-enoyl-CoA [peroxisome]
   Genes: YALI0F10857g
   Evidence: PMID 12697341
   Note: POX2, POX4, POX5

114. acetyl-CoA C-acyltransferase (cis-tetradec-7-enoyl-CoA), EC 2.3.1.16
   0.808164 prot_Q05493 [cytoplasm] + CoA [peroxisome] + 3-oxo-cis-hexadec-9-enoyl-CoA [peroxisome] -> acetyl-CoA [peroxisome] + cis-tetradec-7-enoyl-CoA [peroxisome]
   Genes: YALI0E18568g
   Evidence: PMID 12697341
   Note: Reaction included due to orthology and bidirectional BLAST with S. cerevisiae gene, added by getModelFromHomology

115. acyl-CoA oxidase (cis-tetradec-7-enoyl-CoA), EC 1.3.3.6
   2.49909 prot_O74934 [cytoplasm] + oxygen [peroxisome] + cis-tetradec-7-enoyl-CoA [peroxisome] -> hydrogen peroxide [peroxisome] + trans-2,cis-7-tetradecadienoyl-CoA [peroxisome]
   Genes: YALI0E32835g
   Evidence: PMID 12697341
   Note: POX2, POX4, POX5

116. acyl-CoA oxidase (cis-tetradec-7-enoyl-CoA), EC 1.3.3.6
   2.50977 prot_Q6C6T0 [cytoplasm] + oxygen [peroxisome] + cis-tetradec-7-enoyl-CoA [peroxisome] -> hydrogen peroxide [peroxisome] + trans-2,cis-7-tetradecadienoyl-CoA [peroxisome]
   Genes: YALI0E06567g
   Evidence: PMID 12697341
   Note: POX2, POX4, POX5

117. acyl-CoA oxidase (cis-tetradec-7-enoyl-CoA), EC 1.3.3.6
   2.52264 prot_O74936 [cytoplasm] + oxygen [peroxisome] + cis-tetradec-7-enoyl-CoA [peroxisome] -> hydrogen peroxide [peroxisome] + trans-2,cis-7-tetradecadienoyl-CoA [peroxisome]
   Genes: YALI0D24750g
   Evidence: PMID 12697341
   Note: POX2, POX4, POX5

118. acyl-CoA oxidase (cis-tetradec-7-enoyl-CoA), EC 1.3.3.6
   2.53363 prot_F2Z630 [cytoplasm] + oxygen [peroxisome] + cis-tetradec-7-enoyl-CoA [peroxisome] -> hydrogen peroxide [peroxisome] + trans-2,cis-7-tetradecadienoyl-CoA [peroxisome]
   Genes: YALI0C23859g
   Evidence: PMID 12697341
   Note: POX2, POX4, POX5

119. acyl-CoA oxidase (cis-tetradec-7-enoyl-CoA), EC 1.3.3.6
   2.56409 prot_F2Z627 [cytoplasm] + oxygen [peroxisome] + cis-tetradec-7-enoyl-CoA [peroxisome] -> hydrogen peroxide [peroxisome] + trans-2,cis-7-tetradecadienoyl-CoA [peroxisome]
   Genes: YALI0E27654g
   Evidence: PMID 12697341
   Note: POX2, POX4, POX5

120. acyl-CoA oxidase (cis-tetradec-7-enoyl-CoA), EC 1.3.3.6
   2.54466 prot_O74935 [cytoplasm] + oxygen [peroxisome] + cis-tetradec-7-enoyl-CoA [peroxisome] -> hydrogen peroxide [peroxisome] + trans-2,cis-7-tetradecadienoyl-CoA [peroxisome]
   Genes: YALI0F10857g
   Evidence: PMID 12697341
   Note: POX2, POX4, POX5

121. acetyl-CoA C-acyltransferase (cis-dodec-5-enoyl-CoA), EC 2.3.1.16
   0.808164 prot_Q05493 [cytoplasm] + CoA [peroxisome] + 3-oxo-cis-tetradec-7-enoyl-CoA [peroxisome] -> acetyl-CoA [peroxisome] + cis-dodec-5-enoyl-CoA [peroxisome]
   Genes: YALI0E18568g
   Evidence: PMID 12697341
   Note: Reaction included due to orthology and bidirectional BLAST with S. cerevisiae gene, added by getModelFromHomology

122. acyl-CoA oxidase (cis-dodec-5-enoyl-CoA), EC 1.3.3.6
   2.49909 prot_O74934 [cytoplasm] + oxygen [peroxisome] + cis-dodec-5-enoyl-CoA [peroxisome] -> hydrogen peroxide [peroxisome] + trans-2,cis-5-dodecadienoyl-CoA [peroxisome]
   Genes: YALI0E32835g
   Evidence: PMID 12697341
   Note: POX2, POX4, POX5

123. acyl-CoA oxidase (cis-dodec-5-enoyl-CoA), EC 1.3.3.6
   2.50977 prot_Q6C6T0 [cytoplasm] + oxygen [peroxisome] + cis-dodec-5-enoyl-CoA [peroxisome] -> hydrogen peroxide [peroxisome] + trans-2,cis-5-dodecadienoyl-CoA [peroxisome]
   Genes: YALI0E06567g
   Evidence: PMID 12697341
   Note: POX2, POX4, POX5

124. acyl-CoA oxidase (cis-dodec-5-enoyl-CoA), EC 1.3.3.6
   2.52264 prot_O74936 [cytoplasm] + oxygen [peroxisome] + cis-dodec-5-enoyl-CoA [peroxisome] -> hydrogen peroxide [peroxisome] + trans-2,cis-5-dodecadienoyl-CoA [peroxisome]
   Genes: YALI0D24750g
   Evidence: PMID 12697341
   Note: POX2, POX4, POX5

125. acyl-CoA oxidase (cis-dodec-5-enoyl-CoA), EC 1.3.3.6
   2.53363 prot_F2Z630 [cytoplasm] + oxygen [peroxisome] + cis-dodec-5-enoyl-CoA [peroxisome] -> hydrogen peroxide [peroxisome] + trans-2,cis-5-dodecadienoyl-CoA [peroxisome]
   Genes: YALI0C23859g
   Evidence: PMID 12697341
   Note: POX2, POX4, POX5

126. acyl-CoA oxidase (cis-dodec-5-enoyl-CoA), EC 1.3.3.6
   2.56409 prot_F2Z627 [cytoplasm] + oxygen [peroxisome] + cis-dodec-5-enoyl-CoA [peroxisome] -> hydrogen peroxide [peroxisome] + trans-2,cis-5-dodecadienoyl-CoA [peroxisome]
   Genes: YALI0E27654g
   Evidence: PMID 12697341
   Note: POX2, POX4, POX5

127. acyl-CoA oxidase (cis-dodec-5-enoyl-CoA), EC 1.3.3.6
   2.54466 prot_O74935 [cytoplasm] + oxygen [peroxisome] + cis-dodec-5-enoyl-CoA [peroxisome] -> hydrogen peroxide [peroxisome] + trans-2,cis-5-dodecadienoyl-CoA [peroxisome]
   Genes: YALI0F10857g
   Evidence: PMID 12697341
   Note: POX2, POX4, POX5

128. acetyl-CoA C-acyltransferase (cis-dec-3-enoyl-CoA), EC 2.3.1.16
   0.808164 prot_Q05493 [cytoplasm] + CoA [peroxisome] + 3-oxo-cis-dodec-5-enoyl-CoA [peroxisome] -> acetyl-CoA [peroxisome] + cis-dec-3-enoyl-CoA [peroxisome]
   Genes: YALI0E18568g
   Evidence: PMID 12697341
   Note: Reaction included due to orthology and bidirectional BLAST with S. cerevisiae gene, added by getModelFromHomology

129. acetyl-CoA C-acyltransferase (cis-hexadec-7-enoyl-CoA), EC 2.3.1.16
   0.808164 prot_Q05493 [cytoplasm] + CoA [peroxisome] + 3-oxo-cis-octadec-9-enoyl-CoA [peroxisome] -> acetyl-CoA [peroxisome] + cis-hexadec-7-enoyl-CoA [peroxisome]
   Genes: YALI0E18568g
   Evidence: PMID 12697341
   Note: Reaction included due to orthology and bidirectional BLAST with S. cerevisiae gene, added by getModelFromHomology

130. acyl-CoA oxidase (cis-hexadec-7-enoyl-CoA), EC 1.3.3.6
   2.49909 prot_O74934 [cytoplasm] + oxygen [peroxisome] + cis-hexadec-7-enoyl-CoA [peroxisome] -> hydrogen peroxide [peroxisome] + trans-2,cis-7-hexadecadienoyl-CoA [peroxisome]
   Genes: YALI0E32835g
   Evidence: PMID 12697341
   Note: POX2, POX4, POX5

131. acyl-CoA oxidase (cis-hexadec-7-enoyl-CoA), EC 1.3.3.6
   2.50977 prot_Q6C6T0 [cytoplasm] + oxygen [peroxisome] + cis-hexadec-7-enoyl-CoA [peroxisome] -> hydrogen peroxide [peroxisome] + trans-2,cis-7-hexadecadienoyl-CoA [peroxisome]
   Genes: YALI0E06567g
   Evidence: PMID 12697341
   Note: POX2, POX4, POX5

132. acyl-CoA oxidase (cis-hexadec-7-enoyl-CoA), EC 1.3.3.6
   2.52264 prot_O74936 [cytoplasm] + oxygen [peroxisome] + cis-hexadec-7-enoyl-CoA [peroxisome] -> hydrogen peroxide [peroxisome] + trans-2,cis-7-hexadecadienoyl-CoA [peroxisome]
   Genes: YALI0D24750g
   Evidence: PMID 12697341
   Note: POX2, POX4, POX5

133. acyl-CoA oxidase (cis-hexadec-7-enoyl-CoA), EC 1.3.3.6
   2.53363 prot_F2Z630 [cytoplasm] + oxygen [peroxisome] + cis-hexadec-7-enoyl-CoA [peroxisome] -> hydrogen peroxide [peroxisome] + trans-2,cis-7-hexadecadienoyl-CoA [peroxisome]
   Genes: YALI0C23859g
   Evidence: PMID 12697341
   Note: POX2, POX4, POX5

134. acyl-CoA oxidase (cis-hexadec-7-enoyl-CoA), EC 1.3.3.6
   2.56409 prot_F2Z627 [cytoplasm] + oxygen [peroxisome] + cis-hexadec-7-enoyl-CoA [peroxisome] -> hydrogen peroxide [peroxisome] + trans-2,cis-7-hexadecadienoyl-CoA [peroxisome]
   Genes: YALI0E27654g
   Evidence: PMID 12697341
   Note: POX2, POX4, POX5

135. acyl-CoA oxidase (cis-hexadec-7-enoyl-CoA), EC 1.3.3.6
   2.54466 prot_O74935 [cytoplasm] + oxygen [peroxisome] + cis-hexadec-7-enoyl-CoA [peroxisome] -> hydrogen peroxide [peroxisome] + trans-2,cis-7-hexadecadienoyl-CoA [peroxisome]
   Genes: YALI0F10857g
   Evidence: PMID 12697341
   Note: POX2, POX4, POX5

136. acetyl-CoA C-acyltransferase (cis-tetradec-5-enoyl-CoA), EC 2.3.1.16
   0.808164 prot_Q05493 [cytoplasm] + CoA [peroxisome] + 3-oxo-cis-hexadec-7-enoyl-CoA [peroxisome] -> acetyl-CoA [peroxisome] + cis-tetradec-5-enoyl-CoA [peroxisome]
   Genes: YALI0E18568g
   Evidence: PMID 12697341
   Note: Reaction included due to orthology and bidirectional BLAST with S. cerevisiae gene, added by getModelFromHomology

137. acyl-CoA oxidase (cis-tetradec-5-enoyl-CoA), EC 1.3.3.6
   2.49909 prot_O74934 [cytoplasm] + oxygen [peroxisome] + cis-tetradec-5-enoyl-CoA [peroxisome] -> hydrogen peroxide [peroxisome] + trans-2,cis-5-tetradecadienoyl-CoA [peroxisome]
   Genes: YALI0E32835g
   Evidence: PMID 12697341
   Note: POX2, POX4, POX5

138. acyl-CoA oxidase (cis-tetradec-5-enoyl-CoA), EC 1.3.3.6
   2.50977 prot_Q6C6T0 [cytoplasm] + oxygen [peroxisome] + cis-tetradec-5-enoyl-CoA [peroxisome] -> hydrogen peroxide [peroxisome] + trans-2,cis-5-tetradecadienoyl-CoA [peroxisome]
   Genes: YALI0E06567g
   Evidence: PMID 12697341
   Note: POX2, POX4, POX5

139. acyl-CoA oxidase (cis-tetradec-5-enoyl-CoA), EC 1.3.3.6
   2.52264 prot_O74936 [cytoplasm] + oxygen [peroxisome] + cis-tetradec-5-enoyl-CoA [peroxisome] -> hydrogen peroxide [peroxisome] + trans-2,cis-5-tetradecadienoyl-CoA [peroxisome]
   Genes: YALI0D24750g
   Evidence: PMID 12697341
   Note: POX2, POX4, POX5

140. acyl-CoA oxidase (cis-tetradec-5-enoyl-CoA), EC 1.3.3.6
   2.53363 prot_F2Z630 [cytoplasm] + oxygen [peroxisome] + cis-tetradec-5-enoyl-CoA [peroxisome] -> hydrogen peroxide [peroxisome] + trans-2,cis-5-tetradecadienoyl-CoA [peroxisome]
   Genes: YALI0C23859g
   Evidence: PMID 12697341
   Note: POX2, POX4, POX5

141. acyl-CoA oxidase (cis-tetradec-5-enoyl-CoA), EC 1.3.3.6
   2.56409 prot_F2Z627 [cytoplasm] + oxygen [peroxisome] + cis-tetradec-5-enoyl-CoA [peroxisome] -> hydrogen peroxide [peroxisome] + trans-2,cis-5-tetradecadienoyl-CoA [peroxisome]
   Genes: YALI0E27654g
   Evidence: PMID 12697341
   Note: POX2, POX4, POX5

142. acyl-CoA oxidase (cis-tetradec-5-enoyl-CoA), EC 1.3.3.6
   2.54466 prot_O74935 [cytoplasm] + oxygen [peroxisome] + cis-tetradec-5-enoyl-CoA [peroxisome] -> hydrogen peroxide [peroxisome] + trans-2,cis-5-tetradecadienoyl-CoA [peroxisome]
   Genes: YALI0F10857g
   Evidence: PMID 12697341
   Note: POX2, POX4, POX5

143. acetyl-CoA C-acyltransferase (cis-dodec-3-enoyl-CoA), EC 2.3.1.16
   0.808164 prot_Q05493 [cytoplasm] + CoA [peroxisome] + 3-oxo-cis-tetradec-5-enoyl-CoA [peroxisome] -> acetyl-CoA [peroxisome] + cis-dodec-3-enoyl-CoA [peroxisome]
   Genes: YALI0E18568g
   Evidence: PMID 12697341
   Note: Reaction included due to orthology and bidirectional BLAST with S. cerevisiae gene, added by getModelFromHomology